2702.333 (emmamglass/bacterialvaginosis_interactions): Glycine, serine and threonine metabolism
Organism: Gardnerella vaginalis
11 reactions and 12 genes.
The model file names no subsystems; reactions are grouped by the subsystem or pathway that their identifiers have in BiGG, VMH, KEGG or MetaCyc, so a group may be only a fragment of its pathway.
Gene identifiers with a prefix, such as bph:Bphy_6284, appear to be sequence matches in KEGG and can belong to other species.

1. Creatine amidinohydrolase (rxn01142_c), EC 3.5.3.3
   Creatine + H2O => Urea + Sarcosine  (cytosol)
   Genes: bph:Bphy_6284

2. Homoserine Dehydrogenase (rxn27933_c), EC 1.1.1.3
   NAD + L-Homoserine <=> NADH + H+ + L-Aspartate4-semialdehyde  (cytosol)
   Genes: gva:HMPREF0424_1231

3. Aspartate-Semialdehyde Dehydrogenase (rxn33374_c), EC 1.2.1.11
   NADPH + 4-Phospho-L-aspartate + H+ <=> NADP + Phosphate + L-Aspartate4-semialdehyde  (cytosol)
   Genes: kci:CKCE_0405 or gva:HMPREF0424_0130

4. Homoserine Dehydrogenase (rxn27932_c), EC 1.1.1.3
   NADP + L-Homoserine <=> NADPH + H+ + L-Aspartate4-semialdehyde  (cytosol)
   Genes: gva:HMPREF0424_1231

5. L-O-Phosphoserine phosphohydrolase (rxn30983_c), EC 3.1.3.3
   phosphoserine + H2O => Phosphate + L-Serine  (cytosol)
   Genes: gva:HMPREF0424_0898

6. Tryptophan Synthase (rxn33994_c), EC 4.2.1.20
   L-Serine + Indoleglycerol phosphate <=> H2O + L-Tryptophan + Glyceraldehyde3-phosphate  (cytosol)
   Genes: gva:HMPREF0424_1349

7. L-Serine Ammonia-Lyase (rxn32961_c), EC 4.2.1.13, 4.3.1.17, 4.3.1.19
   L-Serine => NH3 + Pyruvate  (cytosol)
   Genes: gva:HMPREF0424_0569

8. 5,10-Methylenetetrahydrofolate:glycine hydroxymethyltransferase (rxn38130_c), EC 2.1.2.1
   L-Serine + Tetrahydrofolate <=> H2O + Glycine + 5-10-Methylenetetrahydrofolate  (cytosol)
   Genes: emt:CPZ25_004365

9. Aspartate Kinase (rxn27724_c), EC 2.7.2.4
   ATP + L-Aspartate <=> ADP + 4-Phospho-L-aspartate  (cytosol)
   Genes: blo:BL0493 or gvg:HMPREF0421_20042

10. ATP:L-homoserine O-phosphotransferase (rxn38153_c), EC 2.7.1.39
   ATP + L-Homoserine => ADP + H+ + O-Phospho-L-homoserine  (cytosol)
   Genes: gva:HMPREF0424_1230

11. O-Phospho-L-homoserine phospho-lyase (adding water) (rxn31088_c), EC 4.2.3.1, 4.2.99.2
   O-Phospho-L-homoserine + H2O => L-Threonine + Phosphate  (cytosol)
   Genes: gva:HMPREF0424_1019

Genes: kci:CKCE_0405, gva:HMPREF0424_0130, bph:Bphy_6284, gva:HMPREF0424_1349, gva:HMPREF0424_0569, gva:HMPREF0424_1231, gva:HMPREF0424_0898, blo:BL0493, gvg:HMPREF0421_20042, emt:CPZ25_004365, gva:HMPREF0424_1019, gva:HMPREF0424_1230